One subsystem of tscotoductus (SophiaSantos/DesignOptimizationMicrobialCommunities), a genome-scale metabolic model of an organism or community that the file does not name: 19 reactions.
The model file names no subsystems; reactions are grouped by the subsystem or pathway that their identifiers have in BiGG, VMH, KEGG or MetaCyc, so a group may be only a fragment of its pathway.

- L-Arogenate => L-Phenylalanine + CO2 + H2O in the cytoplasmic. L-Arogenate => L-Phenylalanine + H2O + CO2, no gene assigned.
- Shikimate + ATP <=> ADP + Shikimate 3-phosphate in the cytoplasmic. ATP + Shikimate <=> ADP + Shikimate 3-phosphate, no gene assigned.
- Phosphoenolpyruvate + Shikimate 3-phosphate => 5-O-(1-Carboxyvinyl)-3-phosphoshikimate + Orthophosphate in the cytoplasmic. Phosphoenolpyruvate + Shikimate 3-phosphate => Orthophosphate + 5-O-(1-Carboxyvinyl)-3-phosphoshikimate, no gene assigned.
- 5-O-(1-Carboxyvinyl)-3-phosphoshikimate => Orthophosphate + Chorismate in the cytoplasmic. 5-O-(1-Carboxyvinyl)-3-phosphoshikimate => Chorismate + Orthophosphate, no gene assigned.
- Ammonia + Chorismate => Anthranilate + H2O + Pyruvate in the cytoplasmic. Chorismate + Ammonia => Anthranilate + Pyruvate + H2O, no gene assigned.
- Anthranilate + 5-Phospho-alpha-D-ribose 1-diphosphate => Diphosphate + N-(5-Phospho-D-ribosyl)anthranilate in the cytoplasmic. N-(5-Phospho-D-ribosyl)anthranilate + Diphosphate => Anthranilate + 5-Phospho-alpha-D-ribose 1-diphosphate, no gene assigned.
- N-(5-Phospho-D-ribosyl)anthranilate <=> 1-(2-Carboxyphenylamino)-1-deoxy-D-ribulose 5-phosphate in the cytoplasmic. N-(5-Phospho-D-ribosyl)anthranilate <=> 1-(2-Carboxyphenylamino)-1-deoxy-D-ribulose 5-phosphate, no gene assigned.
- 1-(2-Carboxyphenylamino)-1-deoxy-D-ribulose 5-phosphate => CO2 + H2O + Indoleglycerol phosphate in the cytoplasmic. 1-(2-Carboxyphenylamino)-1-deoxy-D-ribulose 5-phosphate => Indoleglycerol phosphate + CO2 + H2O, no gene assigned.
- Indoleglycerol phosphate <=> D-Glyceraldehyde 3-phosphate + Indole in the cytoplasmic. Indoleglycerol phosphate <=> Indole + D-Glyceraldehyde 3-phosphate, no gene assigned.
- L-Serine + Indole => L-Tryptophan + H2O in the cytoplasmic. L-Serine + Indole => L-Tryptophan + H2O, no gene assigned.
- Chorismate => Prephenate in the cytoplasmic. Chorismate => Prephenate, no gene assigned.
- NAD+ + Prephenate => 3-(4-Hydroxyphenyl)pyruvate + CO2 + NADH + H+ in the cytoplasmic. Prephenate + NAD+ => 3-(4-Hydroxyphenyl)pyruvate + CO2 + NADH + H+, no gene assigned.
- Oxaloacetate + L-Arogenate <=> L-Aspartate + Prephenate in the cytoplasmic. Oxaloacetate + L-Arogenate <=> L-Aspartate + Prephenate, no gene assigned.
- Prephenate => Phenylpyruvate + CO2 + H2O in the cytoplasmic. Prephenate => Phenylpyruvate + H2O + CO2, no gene assigned.
- L-Glutamine + Chorismate => Anthranilate + L-Glutamate + Pyruvate in the cytoplasmic. Chorismate + L-Glutamine => Anthranilate + Pyruvate + L-Glutamate, no gene assigned.
- Shikimate + NADP+ <=> 3-Dehydroshikimate + NADPH + H+ in the cytoplasmic. Shikimate + NADP+ <=> 3-Dehydroshikimate + NADPH + H+, no gene assigned.
- 3-Dehydroquinate <=> 3-Dehydroshikimate + H2O in the cytoplasmic. 3-Dehydroquinate <=> 3-Dehydroshikimate + H2O, no gene assigned.
- D-Erythrose 4-phosphate + Phosphoenolpyruvate + H2O => 2-Dehydro-3-deoxy-D-arabino-heptonate 7-phosphate + Orthophosphate in the cytoplasmic. Phosphoenolpyruvate + D-Erythrose 4-phosphate + H2O => 2-Dehydro-3-deoxy-D-arabino-heptonate 7-phosphate + Orthophosphate, no gene assigned.
- 2-Dehydro-3-deoxy-D-arabino-heptonate 7-phosphate => 3-Dehydroquinate + Orthophosphate in the cytoplasmic. 2-Dehydro-3-deoxy-D-arabino-heptonate 7-phosphate => 3-Dehydroquinate + Orthophosphate, no gene assigned.

Subsystem: Phenylalanine, tyrosine and tryptophan biosynthesis